# Folate transport and metabolism - Streptococcus pyogenes M1 476 (serotype M1)
KEGG pathway spym04981
Organism: Streptococcus pyogenes M1 476 (serotype M1) (Prokaryotes > Bacteria > Bacilli > Streptococcus)
Projected from a reference pathway through KEGG orthologs, so not all of it need apply to this organism.
Only part of this genome's gene assignments is listed here.
Class: Organismal Systems > Digestive system

Genes:
dyr (M1GAS476_0749): dihydrofolate reductase [K00287; EC 1.5.1.3]
thyA (M1GAS476_0748): thymidylate synthase [K00560; EC 2.1.1.45]
glyA (M1GAS476_0924): serine hydroxymethyltransferase [K00600; EC 2.1.2.1]
